Mismatch repair - Francisella tularensis subsp. tularensis SCHU S4 NR-28534
KEGG pathway ftq03430
Organism: Francisella tularensis subsp. tularensis SCHU S4 NR-28534 (Prokaryotes > Bacteria > other Gammaproteobacteria > Francisella)
The steps and any description are KEGG's general ones. This genome's genes are matched to them by orthology.
Class: Genetic Information Processing > Replication and repair

DNA mismatch repair (MMR) is a highly conserved biological pathway that plays a key role in maintaining genomic stability. MMR corrects DNA mismatches generated during DNA replication, thereby preventing mutations from becoming permanent in dividing cells. MMR also suppresses homologous recombination and was recently shown to play a role in DNA damage signaling. Defects in MMR are associated with genome-wide instability, predisposition to certain types of cancer including HNPCC, resistance to certain chemotherapeutic agents, and abnormalities in meiosis and sterility in mammalian systems. The Escherichia coli MMR pathway has been extensively studied and is well characterized. In E. coli, the mismatch-activated MutS-MutL-ATP complex licenses MutH to incise the nearest unmethylated GATC sequence. UvrD and an exonuclease generate a gap. This gap is filled by pol III and DNA ligase. The GATC sites are then methylated by Dam. Several human MMR proteins have been identified based on their homology to E. coli MMR proteins. These include human homologs of MutS and MutL. Although E. coli MutS and MutL proteins are homodimers, human MutS and MutL homologs are heterodimers. The role of hemimethylated dGATC sites as a signal for strand discrimination is not conserved from E. coli to human. Human MMR is presumed to be nick-directed in vivo, and is thought to discriminate daughter and template strands using a strand-specific nick.

Genes:
- mutS (RO31_1761): DNA mismatch repair protein MutS [K03555]
- mutL (RO31_0549): DNA mismatch repair MutL family protein [K03572]
- RO31_0136: uvrD/REP helicase N-terminal domain protein [K03657; EC 5.6.2.4]
- RO31_1272: uvrD/REP helicase N-terminal domain protein [K03657; EC 5.6.2.4]
- RO31_1402: exonuclease family protein [K01141; EC 3.1.11.1]
- RO31_1389: exonuclease VII, large subunit [K03601; EC 3.1.11.6]
- RO31_1388: hypothetical protein [K03602; EC 3.1.11.6]
- recJ (RO31_0541): single-stranded-DNA-specific exonuclease RecJ [K07462; EC 3.1.-.-]
- ssb (RO31_2083): single-stranded DNA-binding protein [K03111]
- dnaE (RO31_0450): DNA polymerase III, alpha subunit [K02337; EC 2.7.7.7]
- dnaN (RO31_0002): DNA polymerase III, beta subunit [K02338; EC 2.7.7.7]
- dnaX (RO31_0217): DNA polymerase III, subunit gamma and tau [K02343; EC 2.7.7.7]
- holA (RO31_0224): DNA polymerase III, delta subunit [K02340; EC 2.7.7.7]
- RO31_0520: DNA polymerase III, delta subunit [K02341; EC 2.7.7.7]
- dnaQ (RO31_0624): DNA polymerase III, epsilon subunit [K02342; EC 2.7.7.7]
- RO31_0337: DNA polymerase III chi subunit, HolC family protein [K02339; EC 2.7.7.7]
- ligA (RO31_1623): DNA ligase, NAD-dependent [K01972; EC 6.5.1.2]
